Path2Models BMID000000140974: Folate biosynthesis
Organism: Nitrosomonas eutropha (strain C91)
22 reactions and 18 genes.
The model assigns no subsystems; reactions are grouped by the KEGG pathway of their KEGG reaction, so a group may be only a fragment of its pathway. Arrows are two-way because the pipeline did not curate directions.

- H(+) + NADH(2-) + folate <-> dihydrofolate(2-) + NAD(+) in the intracellular. dihydrofolate:NAD+ oxidoreductase (EC 1.5.1.3), encoded by Neut_1020.
- H(+) + NADH(2-) + dihydrofolate(2-) <-> (6S)-5,6,7,8-tetrahydrofolate + NAD(+) in the intracellular. 5,6,7,8-tetrahydrofolate:NAD+ oxidoreductase (EC 1.5.1.3), encoded by Neut_1020.
- 2 H(+) + 2 NADH(2-) + folate <-> (6S)-5,6,7,8-tetrahydrofolate + 2 NAD(+) in the intracellular. 5,6,7,8-tetrahydrofolate:NAD+ oxidoreductase (EC 1.5.1.3), encoded by Neut_1020.
- H(+) + dihydrofolate(2-) + NADPH <-> NADP(+) + (6S)-5,6,7,8-tetrahydrofolate in the intracellular. 5,6,7,8-tetrahydrofolate:NADP+ oxidoreductase (EC 1.5.1.3), encoded by Neut_1020 or MetaCyc_GHT6_1040_MONOMER.
- H(+) + NADPH + folate <-> dihydrofolate(2-) + NADP(+) in the intracellular. dihydrofolate:NADP+ oxidoreductase (EC 1.5.1.3), encoded by Neut_1020.
- H(+) + dihydrofolate(2-) + ADP + phosphate <-> ATP + L-glutamate + 7,8-dihydropteroate in the intracellular. 7,8-dihydropteroate:L-glutamate ligase (ADP-forming) (EC 6.3.2.12, 6.3.2.17), encoded by Neut_1155 or MetaCyc_GHT6_1178_MONOMER.
- 2-Amino-4-hydroxy-6-hydroxymethyl-7,8-dihydropteridine diphosphate + 4-aminobenzoate <-> diphosphate(3-) + 7,8-dihydropteroate in the intracellular. 2-amino-4-hydroxy-6-hydroxymethyl-7,8-dihydropteridine-diphosphate:4-aminobenzoate 2-amino-4-hydroxydihydropteridine-6-methenyltransferase (EC 2.5.1.15), encoded by Neut_0999 or MetaCyc_GHT6_1019_MONOMER.
- H2O + 7,8-dihydropteroate <-> 4-aminobenzoate + 2-amino-6-(hydroxymethyl)-7,8-dihydropteridin-4-ol in the intracellular. 2-amino-4-hydroxy-6-hydroxymethyl-7,8-dihydropteridine:4-aminobenzoate 2-amino-4-hydroxydihydropteridine-6-methenyltransferase (EC 2.5.1.15), encoded by Neut_0999.
- H(+) + 2-Amino-4-hydroxy-6-hydroxymethyl-7,8-dihydropteridine diphosphate + AMP <-> ATP + 2-amino-6-(hydroxymethyl)-7,8-dihydropteridin-4-ol in the intracellular. ATP:2-amino-4-hydroxy-6-hydroxymethyl-7,8-dihydropteridine 6'-pyrophosphotransferase (EC 2.7.6.3), encoded by Neut_2295 or MetaCyc_GHT6_2337_MONOMER.
- 7,8-dihydroneopterin <-> glycolaldehyde + 2-amino-6-(hydroxymethyl)-7,8-dihydropteridin-4-ol in the intracellular. 2-amino-4-hydroxy-6-(D-erythro-1,2,3-trihydroxypropyl)-7,8-dihydropteridine glycolaldehyde-lyase (EC 4.1.2.25), encoded by Neut_0294 or MetaCyc_GHT6_303_MONOMER.
- H(+) + pyruvate + 4-aminobenzoate <-> 4-amino-4-deoxychorismate(1-) in the intracellular. 4-amino-4-deoxychorismate pyruvate-lyase (EC 4.1.3.38), no gene assigned.
- chorismate(2-) + L-glutamine zwitterion <-> 4-amino-4-deoxychorismate(1-) + L-glutamate in the intracellular. chorismate:L-glutamine aminotransferase (EC 2.6.1.85), encoded by MetaCyc_GHT6_1052_MONOMER.
- Tetrahydrofolyl-[Glu](n) + ATP + L-glutamate <-> Tetrahydrofolyl-[Glu](n) + ADP + phosphate in the intracellular. Tetrahydrofolyl-[Glu](n):L-glutamate gamma-ligase (ADP-forming) (EC 6.3.2.17), encoded by Neut_1155.
- ATP + (6S)-5,6,7,8-tetrahydrofolate + L-glutamate <-> a tetrahydrofolate-glutamate + ADP + phosphate in the intracellular. Tetrahydrofolate:L-glutamate gamma-ligase (ADP-forming) (EC 6.3.2.17), encoded by Neut_1155.
- H2O + 7,8-dihydroneopterin 3'-triphosphate(4-) <-> H(+) + diphosphate(3-) + 7,8-dihydroneopterin 3'-phosphate(2-) in the intracellular. R04638 (EC 3.6.1.-, 3.6.1.n4), encoded by MetaCyc_GHT6_630_MONOMER.
- phosphate + 7,8-dihydroneopterin <-> 7,8-dihydroneopterin 3'-phosphate(2-) + H2O in the intracellular. R04621 (EC 3.6.1.-), no gene assigned.
- 2 H(+) + 2 NADPH + folate <-> 2 NADP(+) + (6S)-5,6,7,8-tetrahydrofolate in the intracellular. 5,6,7,8-tetrahydrofolate:NADP+ oxidoreductase (EC 1.5.1.3), encoded by Neut_1020.
- 3 H(+) + 7-cyano-7-deazaguanine + 2 NADPH <-> 7-ammoniomethyl-7-deazaguanine + 2 NADP(+) in the intracellular. 7-aminomethyl-7-carbaguanine:NADP+ oxidoreductase (EC 1.7.1.13), encoded by Neut_2123 or MetaCyc_GHT6_2164_MONOMER.
- H(+) + H2O + 7-cyano-7-deazaguanine + ADP + phosphate <-> NH4(+) + ATP + 7-carboxy-7-deazaguanine in the intracellular. 7-carboxy-7-carbaguanine:ammonia ligase (ADP-forming) (EC 6.3.4.20), encoded by Neut_0293.
- H(+) + 6-carboxy-5,6,7,8-tetrahydropterin <-> NH4(+) + 7-carboxy-7-deazaguanine in the intracellular. 6-carboxy-5,6,7,8-tetrahydropterin ammonia-lyase (EC 4.3.99.3), encoded by Neut_0292.
- H(+) + triphosphate(4-) + 6-pyruvoyl-5,6,7,8-tetrahydropterin <-> H(+) + 7,8-dihydroneopterin 3'-triphosphate(4-) in the intracellular. 2-amino-4-hydroxy-6-(erythro-1,2,3-trihydroxypropyl) dihydropteridine triphosphate lyase (EC 4.2.3.12), encoded by Neut_1286 or MetaCyc_GHT6_1313_MONOMER.
- H(+) + H2O + 7,8-dihydroneopterin 3'-triphosphate(4-) <-> 2 H(+) + 6-carboxy-5,6,7,8-tetrahydropterin + triphosphate(4-) + acetaldehyde in the intracellular. 7,8-dihydroneopterin 3'-triphosphate acetaldehyde-lyase (6-carboxy-5,6,7,8-tetrahydropterin and triphosphate-forming) (EC 4.1.2.50), encoded by Neut_1286.